One subsystem of EMBL GEMs Conexibacter woesei Iso977N, a genome-scale metabolic model of Conexibacter woesei Iso977N: 10 reactions and 12 genes.
The model file names no subsystems; reactions are grouped by the subsystem or pathway that their identifiers have in BiGG, VMH, KEGG or MetaCyc, so a group may be only a fragment of its pathway.

1. Acetyl-CoA synthetase, EC 6.2.1.1
   Acetate + ATP + Coenzyme A => Acetyl-CoA + AMP + Diphosphate  (cytosol)
   Genes: WP_027006908.1 or WP_027006944.1 or WP_027007694.1 or (WP_027007696.1 and WP_035127814.1)

2. Phosphotransacetylase, EC 2.3.1.8
   Acetyl-CoA + Phosphate <=> Acetyl phosphate + Coenzyme A  (cytosol)

3. Aldose reductase (acetol)
   Acetol + H+ + Nicotinamide adenine dinucleotide phosphate - reduced => (S)-Propane-1,2-diol + Nicotinamide adenine dinucleotide phosphate  (cytosol)

4. Lactate racemase, EC 5.1.2.1
   L-Lactate <=> D-Lactate  (cytosol)

5. D-Lactaldehyde NAD+ oxidoreductase (glutathione-formylating)
   Reduced glutathione + D-Lactaldehyde + Nicotinamide adenine dinucleotide <=> H+ + (R)-S-Lactoylglutathione + Nicotinamide adenine dinucleotide - reduced  (cytosol)
   Genes: WP_027007915.1

6. Oxaloacetate decarboxylase, EC 4.1.1.3
   H+ + Oxaloacetate => CO2 + Pyruvate  (cytosol)
   Genes: WP_081691118.1

7. Pyruvate flavodoxin oxidoreductase, EC 1.2.7.-, 1.2.7.1
   Coenzyme A + H+ + Pyruvate + Flavodoxin (oxidized) - obsolete => Acetyl-CoA + CO2 + Flavodoxin (reduced) - obsolete  (cytosol)
   Genes: WP_027007604.1 and WP_035130215.1

8. Pyruvate decarboxylase, EC 4.1.1.1
   H+ + Pyruvate => Acetaldehyde + CO2  (cytosol)
   Genes: WP_027007021.1

9. Alcohol dehydrogenase  reverse rxn  acetaldehyde   ethanol, EC 1.1.1.71
   Acetaldehyde + H+ + Nicotinamide adenine dinucleotide - reduced => Ethanol + Nicotinamide adenine dinucleotide  (cytosol)
   Genes: WP_027006940.1

10. Alcohol dehydrogenase (ethanol), EC 1.1.1.71
   Ethanol + Nicotinamide adenine dinucleotide <=> Acetaldehyde + H+ + Nicotinamide adenine dinucleotide - reduced  (cytosol)
   Genes: WP_027006940.1 or WP_027007915.1 or WP_027008411.1

Genes: WP_027006908.1, WP_027006944.1, WP_027007694.1, WP_027007696.1, WP_035127814.1, WP_027006940.1, WP_027007915.1, WP_027008411.1, WP_081691118.1, WP_027007604.1, WP_035130215.1, WP_027007021.1

Subsystem: Pyruvate metabolism